One subsystem of Path2Models BMID000000141535, a genome-scale metabolic model of Sulfolobus islandicus (strain M.14.25 / Kamchatka #1): 6 reactions and 11 genes.
The model assigns no subsystems; reactions are grouped by the KEGG pathway of their KEGG reaction, so a group may be only a fragment of its pathway. Arrows are two-way because the pipeline did not curate directions.

1. 4-Nitrophenyl phosphate phosphohydrolase, EC 3.1.3.1, 3.1.3.2, 3.1.3.41
   H2O + 4-nitrophenyl phosphate <-> H(+) + 4-nitrophenolate + phosphate  (intracellular)
   Genes: M1425_RS00765 [M1425_0154]
   KEGG R03024

2. R05421, EC 3.1.8.1
   H2O + parathion <-> 2 H(+) + diethylthiophosphate + 4-nitrophenolate  (intracellular)
   Genes: MetaCyc_GI7C_316_MONOMER
   KEGG R05421

3. R05548, EC 3.1.8.1
   H2O + paraoxon <-> 2 H(+) + diethylphosphate + 4-nitrophenolate  (intracellular)
   Genes: MetaCyc_GI7C_316_MONOMER
   KEGG R05548

4. Benzoyl phosphate phosphohydrolase, EC 3.6.1.7
   H2O + Benzoyl phosphate <-> 2 H(+) + benzoate + phosphate  (intracellular)
   Genes: M1425_RS06575 [M1425_1333]
   KEGG R01421

5. Acylamide aminohydrolase, EC 3.5.1.13, 3.5.1.4, 3.5.5.1
   H2O + benzamide <-> NH4(+) + benzoate  (intracellular)
   Genes: M1425_RS01750 [M1425_0352]
   KEGG R05590

6. (S)-3-Hydroxybutanoyl-CoA hydro-lyase, EC 4.2.1.-, 4.2.1.116, 4.2.1.17, 4.2.1.55
   H2O + crotonoyl-CoA(4-) <-> (S)-3-hydroxybutanoyl-CoA(4-)  (intracellular)
   Genes: M1425_RS01495 [M1425_0302] or MetaCyc_GI7C_403_MONOMER or MetaCyc_GI7C_874_MONOMER or MetaCyc_GI7C_1529_MONOMER or MetaCyc_GI7C_2150_MONOMER or MetaCyc_GI7C_2791_MONOMER or MetaCyc_GI7C_2792_MONOMER
   KEGG R03026

Subsystem: Aminobenzoate degradation